Path2Models BMID000000142241: Nitrogen metabolism
Organism: Leptospirillum ferriphilum (strain ML-04)
15 reactions and 6 genes.
The model assigns no subsystems; reactions are grouped by the KEGG pathway of their KEGG reaction, so a group may be only a fragment of its pathway. Arrows are two-way because the pipeline did not curate directions.

1. L-Glutamate:ammonia ligase (ADP-forming) (MNXR32767_i), EC 6.3.1.2
   H(+) + L-glutamine zwitterion + ADP + phosphate ⇌ NH4(+) + ATP + L-glutamate  (intracellular)
   Genes: LFML04_1897

2. L-Glutamate:NADP+ oxidoreductase (transaminating) (MNXR31609_i), EC 1.4.1.13
   H(+) + 2-oxoglutarate + L-glutamine zwitterion + NADPH ⇌ NADP(+) + 2 L-glutamate  (intracellular)
   Genes: LFML04_1478 or LFML04_1268

3. L-glutamate:NAD+ oxidoreductase (transaminating) (MNXR31608_i), EC 1.4.1.14
   H(+) + NADH(2-) + 2-oxoglutarate + L-glutamine zwitterion ⇌ NAD(+) + 2 L-glutamate  (intracellular)
   Genes: LFML04_1478 or LFML04_1268

4. L-glutamate:NAD+ oxidoreductase (deaminating) (MNXR32818_i), EC 1.4.1.2, 1.4.1.3, 1.4.1.4
   H2O + NAD(+) + L-glutamate ⇌ H(+) + NADH(2-) + NH4(+) + 2-oxoglutarate  (intracellular)
   Genes: LFML04_1268 or LFML04_1478

5. L-Glutamate:NADP+ oxidoreductase (deaminating) (MNXR33333_i), EC 1.4.1.13, 1.4.1.2, 1.4.1.3, 1.4.1.4
   H2O + NADP(+) + L-glutamate ⇌ H(+) + NH4(+) + 2-oxoglutarate + NADPH  (intracellular)
   Genes: LFML04_1268 or LFML04_1478

6. NIRBD-RXN.c (MNXR55793_i), EC 1.6.6.-, 1.7.1.4
   5 H(+) + 3 NADH(2-) + nitrite ⇌ NH4(+) + 2 H2O + 3 NAD(+)  (intracellular)
   Genes: LFML04_2396

7. nitrous-oxide:NAD+ oxidoreductase (MNXR3817_i), EC 1.7.1.14, 1.7.2.5, 1.7.99.7
   H2O + dinitrogen oxide + NAD(+) ⇌ H(+) + NADH(2-) + 2 nitric oxide  (intracellular)
   Genes: LFML04_1961

8. nitrous-oxide:ferricytochrome-c oxidoreductase (MNXR14561_i), EC 1.7.2.5
   H2O + 2 ferricytochrome c + dinitrogen oxide ⇌ 2 H(+) + 2 nitric oxide + 2 ferrocytochrome c  (intracellular)
   Genes: LFML04_1961

9. ammonia:ferricytochrome-c oxidoreductase (MNXR16264_i), EC 1.7.2.2
   6 H(+) + nitrite + 6 ferrocytochrome c ⇌ NH4(+) + 2 H2O + 6 ferricytochrome c  (intracellular)
   Genes: LFML04_2396

10. Nitrite reductase (NAD(P)H) (MNXR55794_i), EC 1.7.1.4
   5 H(+) + nitrite + 3 NADPH ⇌ NH4(+) + 2 H2O + 3 NADP(+)  (intracellular)
   Genes: LFML04_2396

11. nitrous-oxide:NADP+ oxidoreductase (MNXR9366_i), EC 1.7.1.14, 1.7.2.5
   H2O + NADP(+) + dinitrogen oxide ⇌ H(+) + 2 nitric oxide + NADPH  (intracellular)
   Genes: LFML04_1961

12. R09808 (MNXR19022_i), EC 1.7.1.14
   dinitrogen oxide + dinitrogen ⇌ hydrogen azide + nitric oxide  (intracellular)
   Genes: LFML04_1961

13. R09809 (MNXR19023_i), EC 1.7.1.14
   H2O + dinitrogen oxide ⇌ NH4(+) + nitric oxide  (intracellular)
   Genes: LFML04_1961

14. Ammonia:ferredoxin oxidoreductase (MNXR56716_i), EC 1.7.7.1
   7 H(+) + nitrite + 6 reduced ferredoxin ⇌ NH4(+) + 6 oxidized ferredoxin + 2 H2O  (intracellular)
   Genes: LFML04_2396

15. carbonate hydro-lyase (carbon-dioxide-forming) (MNXR2856_i), EC 1.6.5.4, 4.2.1.1
   H(+) + bicarbonate ⇌ CO(2) + H2O  (intracellular)
   Genes: LFML04_0045